AGORA2 Lactobacillus fermentum ATCC 14931: Nucleotide interconversion
Organism: Lactobacillus fermentum ATCC 14931
56 reactions and 34 genes.
Reactions are grouped by the subsystem they have in other AGORA2 strains.

1. Adenylate Kinase (ADK1), EC 2.7.4.3
   AMP + ATP <=> 2 ADP  (cytoplasm)
   Genes: 525325.3.138_17.peg

2. Adentylate Kinase (GTP) (ADK3), EC 2.7.4.10, 2.7.4.4
   AMP + GTP <=> ADP + GDP  (cytoplasm)
   Genes: 525325.3.138_17.peg

3. ADPribose Diphosphatase (ADPRDP), EC 3.6.1.13
   ADPribose + H2O => AMP + 2 H+ + alpha-D-Ribose 5-phosphate  (cytoplasm)
   Genes: 525325.3.peg.390

4. 3, 5-Bisphosphate Nucleotidase (BPNT), EC 3.1.3.7, 3.1.3.97
   H2O + adenosine 3,5-bismonophosphate(4-) => AMP + phosphate  (cytoplasm)

5. ATPcytidine 5-Phosphotransferase (CYTDK1), EC 2.7.1.213, 2.7.1.48
   ATP + Cytidine => ADP + CMP + H+  (cytoplasm)
   Genes: 525325.3.peg.1413

6. cytidine kinase (GTP) (CYTDK2), EC 2.7.1.213, 2.7.1.48
   Cytidine + GTP => CMP + GDP + H+  (cytoplasm)
   Genes: 525325.3.peg.1413

7. Cytidylate Kinase (CMP) (CYTK1), EC 2.7.4.14, 2.7.4.25
   ATP + CMP <=> ADP + CDP  (cytoplasm)
   Genes: 525325.3.peg.1128

8. adenylate kinase (CTP) (ADK5)
   AMP + CTP <=> ADP + CDP  (cytoplasm)
   Genes: 525325.3.138_17.peg

9. Nucleoside-Diphosphate Kinase (ATP:CDP) (NDPK3), EC 2.7.4.6
   ATP + CDP <=> ADP + CTP  (cytoplasm)
   Genes: 525325.3.peg.998

10. ribonucleoside-triphosphate reductase (CTP) (RNTR3), EC 1.17.4.2
   CTP + Reduced thioredoxin => dCTP + H2O + Oxidized thioredoxin  (cytoplasm)
   Genes: 525325.3.peg.1320

11. adenylate kinase (dCTP) (ADK8)
   AMP + dCTP <=> ADP + dCDP  (cytoplasm)
   Genes: 525325.3.138_17.peg

12. Cytidylate Kinase (dCMP) (CYTK2), EC 2.7.4.13, 2.7.4.14, 2.7.4.25
   ATP + dCMP <=> ADP + dCDP  (cytoplasm)
   Genes: 525325.3.peg.1128

13. Nucleoside-Diphosphate Kinase (ATP:dCDP) (NDPK7), EC 2.7.4.6
   ATP + dCDP <=> ADP + dCTP  (cytoplasm)
   Genes: 525325.3.peg.998

14. Ribonucleoside-Diphosphate Reductase (CDP) (RNDR3), EC 1.17.4.1
   CDP + Reduced thioredoxin => dCDP + H2O + Oxidized thioredoxin  (cytoplasm)
   Genes: (525325.3.peg.16 and 525325.3.peg.1688 and 525325.3.peg.1689) or (525325.3.peg.16 and 525325.3.peg.1688 and 525325.3.peg.1689 and 525325.3.peg.245 and 525325.3.peg.246 and 525325.3.peg.247 and 525325.3.peg.248)

15. Deoxyadenosine Kinase (DADNK), EC 2.7.1.145, 2.7.1.74, 2.7.1.76
   ATP + 2-deoxyadenosine => ADP + dAMP(2-) + H+  (cytoplasm)
   Genes: 525325.3.peg.1351 or 525325.3.peg.93

16. ATP:AMP Phosphotransferase Ec:2.7.4.11 (r0345)
   ATP + dAMP(2-) <=> ADP + dADP  (cytoplasm)
   Genes: 525325.3.peg.138

17. adenylate kinase (dATP) (ADK7)
   AMP + dATP <=> ADP + dADP  (cytoplasm)
   Genes: 525325.3.138_17.peg

18. guanylate kinase (GMPdATP) (GK2), EC 2.7.4.8
   dATP + GMP <=> dADP + GDP  (cytoplasm)
   Genes: 525325.3.peg.1445 and 525325.3.peg.255

19. Nucleoside-Diphosphate Kinase (ATP:dADP) (NDPK8), EC 2.7.4.6
   ATP + dADP <=> ADP + dATP  (cytoplasm)
   Genes: 525325.3.peg.998

20. Deoxyuridine Kinase (ATP:Deoxyuridine) (DURIK1), EC 2.7.1.145, 2.7.1.21
   ATP + Deoxyuridine => ADP + dUMP + H+  (cytoplasm)
   Genes: 525325.3.peg.873

21. Thymidylate Synthase (TMDS), EC 2.1.1.45
   dUMP + 5,10-Methylenetetrahydrofolate => 7,8-Dihydrofolate + dTMP  (cytoplasm)
   Genes: 525325.3.1120_20.peg

22. DTMP Kinase (DTMPK), EC 2.7.4.12, 2.7.4.13, 2.7.4.9
   ATP + dTMP => ADP + dTDP  (cytoplasm)
   Genes: 525325.3.peg.1696

23. adenylate kinase (dTTP) (ADK10)
   AMP + dTTP <=> ADP + dTDP  (cytoplasm)
   Genes: 525325.3.138_17.peg

24. Nucleoside-Diphosphate Kinase (ATP:dTDP) (NDPK4), EC 2.7.4.6
   ATP + dTDP <=> ADP + dTTP  (cytoplasm)
   Genes: 525325.3.peg.998

25. ATP:dUMP Phosphotransferase (URIDK3), EC 3.2.1.18
   ATP + dUMP <=> ADP + dUDP  (cytoplasm)
   Genes: 525325.3.peg.548

26. adenylate kinase (dUTP) (ADK11)
   AMP + dUTP <=> ADP + dUDP  (cytoplasm)
   Genes: 525325.3.138_17.peg

27. Nucleoside-Diphosphate Kinase (ATP:dUDP) (NDPK6), EC 2.7.4.6
   ATP + dUDP <=> ADP + dUTP  (cytoplasm)
   Genes: 525325.3.peg.998

28. Guanosine ribohydrolase (GNNUC), EC 3.2.2.1
   Guanosine + H2O => Guanine + D-ribose  (cytoplasm)
   Genes: (525325.3.peg.1497 and 525325.3.peg.1498 and 525325.3.peg.1499) or 525325.3.peg.214 or 525325.3.peg.728

29. Inosine hydrolase (INSH), EC 3.2.2.8
   H2O + Inosine => Hypoxanthine + D-ribose  (cytoplasm)
   Genes: (525325.3.peg.1497 and 525325.3.peg.1498 and 525325.3.peg.1499) or 525325.3.peg.214 or 525325.3.peg.728

30. Nucleoside-Diphosphate Kinase (ATP:GDP) (NDPK1), EC 2.7.4.6
   ATP + GDP <=> ADP + GTP  (cytoplasm)
   Genes: 525325.3.peg.998

31. Nucleoside-Diphosphate Kinase (ATP:UDP) (NDPK2), EC 2.7.4.6
   ATP + UDP <=> ADP + UTP  (cytoplasm)
   Genes: 525325.3.998_16.peg

32. CTP Synthase (NH3) (CTPS1), EC 6.3.4.2
   ATP + Ammonium + UTP => ADP + CTP + 2 H+ + phosphate  (cytoplasm)
   Genes: 525325.3.peg.1533

33. UTPcytidine 5-phosphotransferase (CYTDK4), EC 2.7.1.48
   Cytidine + UTP => CMP + H+ + UDP  (cytoplasm)
   Genes: 525325.3.peg.1413

34. ribonucleoside-triphosphate reductase (UTP) (RNTR4), EC 1.17.4.2
   Reduced thioredoxin + UTP => dUTP + H2O + Oxidized thioredoxin  (cytoplasm)
   Genes: 525325.3.peg.1320

35. Uridine triphosphate:AMP phosphotransferase (UTPATPT), EC 2.7.4.10
   AMP + UTP <=> ADP + UDP  (cytoplasm)
   Genes: 525325.3.138_17.peg

36. Ribonucleoside-Diphosphate Reductase (ADP) (RNDR1), EC 1.17.4.1
   ADP + Reduced thioredoxin => dADP + H2O + Oxidized thioredoxin  (cytoplasm)
   Genes: (525325.3.peg.16 and 525325.3.peg.1688 and 525325.3.peg.1689) or (525325.3.peg.16 and 525325.3.peg.1688 and 525325.3.peg.1689 and 525325.3.peg.245 and 525325.3.peg.246 and 525325.3.peg.247 and 525325.3.peg.248)

37. Ribonucleoside-Diphosphate Reductase (GDP) (RNDR2), EC 1.17.4.1
   GDP + Reduced thioredoxin => dGDP + H2O + Oxidized thioredoxin  (cytoplasm)
   Genes: (525325.3.peg.16 and 525325.3.peg.1688 and 525325.3.peg.1689) or (525325.3.peg.16 and 525325.3.peg.1688 and 525325.3.peg.1689 and 525325.3.peg.245 and 525325.3.peg.246 and 525325.3.peg.247 and 525325.3.peg.248)

38. adenylate kinase (dGTP) (ADK9)
   AMP + dGTP <=> ADP + dGDP  (cytoplasm)
   Genes: 525325.3.138_17.peg

39. Deoxyguanylate Kinase (dGMP:ATP) (DGK1), EC 2.7.4.12, 2.7.4.13, 2.7.4.8
   ATP + dGMP <=> ADP + dGDP  (cytoplasm)
   Genes: 525325.3.peg.1445 and 525325.3.peg.255

40. Nucleoside-Diphosphate Kinase (ATP:dGDP) (NDPK5), EC 2.7.4.6
   ATP + dGDP <=> ADP + dGTP  (cytoplasm)
   Genes: 525325.3.peg.998

41. Nucleoside triphosphate tripolyhydrolase (NTPTP1), EC 3.1.5.1
   dGTP + H2O => Deoxyguanosine + triphosphate(5-)  (cytoplasm)
   Genes: 525325.3.peg.1530

42. ATP:Deoxyguanosine 5-Phosphotransferase (r0456), EC 2.7.1.113
   ATP + Deoxyguanosine => ADP + dGMP + H+  (cytoplasm)
   Genes: 525325.3.peg.1351 or 525325.3.peg.93

43. adenylate kinase (Inorganic triphosphate) (ADK2), EC 2.7.4.3
   AMP + triphosphate(5-) <=> ADP + Diphosphate  (cytoplasm)
   Genes: 525325.3.peg.138

44. Ribonucleoside-Diphosphate Reductase (UDP) (RNDR4), EC 1.17.4.1
   Reduced thioredoxin + UDP => dUDP + H2O + Oxidized thioredoxin  (cytoplasm)
   Genes: (525325.3.peg.16 and 525325.3.peg.1688 and 525325.3.peg.1689) or (525325.3.peg.16 and 525325.3.peg.1688 and 525325.3.peg.1689 and 525325.3.peg.245 and 525325.3.peg.246 and 525325.3.peg.247 and 525325.3.peg.248)

45. ribonucleoside-triphosphate reductase (ATP) (RNTR1), EC 1.17.4.2
   ATP + Reduced thioredoxin => dATP + H2O + Oxidized thioredoxin  (cytoplasm)
   Genes: 525325.3.peg.1320

46. ribonucleoside-triphosphate reductase (GTP) (RNTR2), EC 1.17.4.2
   GTP + Reduced thioredoxin => dGTP + H2O + Oxidized thioredoxin  (cytoplasm)
   Genes: 525325.3.peg.1320

47. Thymidine Kinase (ATP:Thymidine) (TMDK1), EC 2.7.1.145, 2.7.1.21
   ATP + Thymidine => ADP + dTMP + H+  (cytoplasm)
   Genes: 525325.3.peg.873

48. UMP Kinase (UMPK), EC 2.7.4.14, 2.7.4.22, 2.7.4.4
   ATP + UMP <=> ADP + UDP  (cytoplasm)
   Genes: 525325.3.peg.548

49. Xanthosine hydrolase (XTSNH), EC 3.2.2.8
   H2O + xanthosine => D-ribose + Xanthine  (cytoplasm)
   Genes: (525325.3.peg.1497 and 525325.3.peg.1498 and 525325.3.peg.1499) or 525325.3.peg.214 or 525325.3.peg.728

50. Adenylosuccinate Synthase (ADSS), EC 6.3.4.4
   L-aspartate + GTP + IMP => N6-(1,2-Dicarboxyethyl)-AMP + GDP + 2 H+ + phosphate  (cytoplasm)
   Genes: 525325.3.700.peg

51. ITPcytidine 5-phosphotransferase (CYTDK3), EC 2.7.4.14
   Cytidine + ITP(3-) => CMP + H+ + IDP(3-)  (cytoplasm)
   Genes: 525325.3.peg.1128

52. Nucleoside-Diphosphate Kinase (ATP:IDP) (NDPK9), EC 2.7.4.6
   ATP + IDP(3-) <=> ADP + ITP(3-)  (cytoplasm)
   Genes: 525325.3.peg.998

53. Guanylate Kinase (GMP:ATP) (GK1), EC 2.7.4.8
   ATP + GMP <=> ADP + GDP  (cytoplasm)
   Genes: 525325.3.peg.1445 and 525325.3.peg.255

54. GMP Reductase (GMPR), EC 1.7.1.7
   GMP + 2 H+ + NADPH => IMP + NADP+ + Ammonium  (cytoplasm)
   Genes: 525325.3.699.peg

55. IMP Dehydrogenase (IMPD), EC 1.1.1.205
   H2O + IMP + NAD+ => H+ + NADH + Xanthosine 5-phosphate  (cytoplasm)
   Genes: 525325.3.276_19.peg

56. GMP Synthase (GMPS2), EC 6.3.5.2
   ATP + L-glutamine + H2O + Xanthosine 5-phosphate => AMP + L-glutamate + GMP + 2 H+ + Diphosphate  (cytoplasm)
   Genes: 525325.3.735_17.peg